A KEGG organism pathway
Organism: Chlamydia psittaci C19/98 (Prokaryotes > Bacteria > Chlamydiota > Chlamydia)
Derived from the reference map by orthology, which does not show that the pathway is active here.

## Genes
  recJ (CPS0C_0206): single-stranded-DNA-specific exonuclease [K07462; EC 3.1.-.-]
  ssb (CPS0C_0452): single-strand binding family protein [K03111]
  recF (CPS0C_0492): recombination protein F [K03629]
  recO (CPS0C_0175): DNA repair protein RecO [K03584]
  recR (CPS0C_0533): recombination protein RecR [K06187]
  recA (CPS0C_1073): recombinase A [K03553]
  ruvA (CPS0C_0136): holliday junction DNA helicase [K03550]
  ruvB (CPS0C_0448): holliday junction DNA helicase [K03551; EC 5.6.2.4]
  ruvC (CPS0C_0135): Holliday junction resolvase [K01159; EC 3.1.21.10]
  recB (CPS0C_0009): exodeoxyribonuclease V subunit beta [K03582; EC 3.1.11.5]
  CPS0C_0010: putative exodeoxyribonuclease V subunit gamma [K03583; EC 3.1.11.5]
  CPS0C_0707: exodeoxyribonuclease V subunit alpha [K03581; EC 3.1.11.5]
  recD (CPS0C_1083): exodeoxyribonuclease V subunit alpha [K03581; EC 3.1.11.5]
  dnaE (CPS0C_0086): DNA polymerase III subunit alpha [K02337; EC 2.7.7.7]
  dnaN (CPS0C_0493): DNA polymerase III subunit beta [K02338; EC 2.7.7.7]
  dnaX (CPS0C_0370): DNA polymerase III subunits gamma and tau [K02343; EC 2.7.7.7]
  CPS0C_0560: DNA polymerase III subunit [K02343; EC 2.7.7.7]
  CPS0C_0455: DNA polymerase III subunit delta [K02340; EC 2.7.7.7]
  CPS0C_0099: DNA polymerase III subunit epsilon [K02342; EC 2.7.7.7]
  CPS0C_0424: DNA polymerase III subunit epsilon [K02342; EC 2.7.7.7]
  CPS0C_0910: putative primosome assembly protein [K04066; EC 5.6.2.4]

Name of this pathway: Homologous recombination - Chlamydia psittaci C19/98
KEGG pathway chc03440
Class: Genetic Information Processing > Replication and repair

Homologous recombination (HR) is essential for the accurate repair of DNA double-strand breaks (DSBs), potentially lethal lesions. HR takes place in the late S-G2 phase of the cell cycle and involves the generation of a single-stranded region of DNA, followed by strand invasion, formation of a Holliday junction, DNA synthesis using the intact strand as a template, branch migration and resolution. It is investigated that RecA/Rad51 family proteins play a central role. The breast cancer susceptibility protein Brca2 and the RecQ helicase BLM (Bloom syndrome mutated) are tumor suppressors that maintain genome integrity, at least in part, through HR.
